Folate biosynthesis in Polaromonas sp. (strain JS666 / ATCC BAA-500)
Subsystem of Path2Models BMID000000141774, a genome-scale metabolic model of Polaromonas sp. (strain JS666 / ATCC BAA-500). It holds 27 reactions and 25 genes.
The model assigns no subsystems; reactions are grouped by the KEGG pathway of their KEGG reaction, so a group may be only a fragment of its pathway. Arrows are two-way because the pipeline did not curate directions.

reaction | equation | compartment | EC | gene rule | PMID
dihydrofolate:NAD+ oxidoreductase | H(+) + NADH(2-) + folate ⇌ dihydrofolate(2-) + NAD(+) | intracellular | 1.5.1.3 | Bpro_1822 | -
5,6,7,8-tetrahydrofolate:NAD+ oxidoreductase | H(+) + NADH(2-) + dihydrofolate(2-) ⇌ (6S)-5,6,7,8-tetrahydrofolate + NAD(+) | intracellular | 1.5.1.3 | Bpro_1822 | -
5,6,7,8-tetrahydrofolate:NAD+ oxidoreductase | 2 H(+) + 2 NADH(2-) + folate ⇌ (6S)-5,6,7,8-tetrahydrofolate + 2 NAD(+) | intracellular | 1.5.1.3 | Bpro_1822 | -
5,6,7,8-tetrahydrofolate:NADP+ oxidoreductase | H(+) + dihydrofolate(2-) + NADPH ⇌ NADP(+) + (6S)-5,6,7,8-tetrahydrofolate | intracellular | 1.5.1.3 | Bpro_1822 or MetaCyc_GHI4_2543_MONOMER | -
dihydrofolate:NADP+ oxidoreductase | H(+) + NADPH + folate ⇌ dihydrofolate(2-) + NADP(+) | intracellular | 1.5.1.3 | Bpro_1822 | -
7,8-dihydropteroate:L-glutamate ligase (ADP-forming) | H(+) + dihydrofolate(2-) + ADP + phosphate ⇌ ATP + L-glutamate + 7,8-dihydropteroate | intracellular | 6.3.2.12, 6.3.2.17 | Bpro_1604 or MetaCyc_GHI4_2325_MONOMER | -
2-amino-4-hydroxy-6-hydroxymethyl-7,8-dihydropteridine-diphosphate:4-aminobenzoate 2-amino-4-hydroxydihydropteridine-6-methenyltransferase | 2-Amino-4-hydroxy-6-hydroxymethyl-7,8-dihydropteridine diphosphate + 4-aminobenzoate ⇌ diphosphate(3-) + 7,8-dihydropteroate | intracellular | 2.5.1.15 | Bpro_2851 or MetaCyc_GHI4_3572_MONOMER | -
2-amino-4-hydroxy-6-hydroxymethyl-7,8-dihydropteridine:4-aminobenzoate 2-amino-4-hydroxydihydropteridine-6-methenyltransferase | H2O + 7,8-dihydropteroate ⇌ 4-aminobenzoate + 2-amino-6-(hydroxymethyl)-7,8-dihydropteridin-4-ol | intracellular | 2.5.1.15 | Bpro_2851 | -
ATP:2-amino-4-hydroxy-6-hydroxymethyl-7,8-dihydropteridine 6'-pyrophosphotransferase | H(+) + 2-Amino-4-hydroxy-6-hydroxymethyl-7,8-dihydropteridine diphosphate + AMP ⇌ ATP + 2-amino-6-(hydroxymethyl)-7,8-dihydropteridin-4-ol | intracellular | 2.7.6.3 | Bpro_3560 or MetaCyc_GHI4_4280_MONOMER | -
2-amino-4-hydroxy-6-(D-erythro-1,2,3-trihydroxypropyl)-7,8-dihydropteridine glycolaldehyde-lyase | 7,8-dihydroneopterin ⇌ glycolaldehyde + 2-amino-6-(hydroxymethyl)-7,8-dihydropteridin-4-ol | intracellular | 4.1.2.25 | Bpro_4088 or MetaCyc_GHI4_4806_MONOMER | -
4-amino-4-deoxychorismate pyruvate-lyase | H(+) + pyruvate + 4-aminobenzoate ⇌ 4-amino-4-deoxychorismate(1-) | intracellular | 4.1.3.38 | Bpro_0904 or MetaCyc_GHI4_3241_MONOMER | -
chorismate:L-glutamine aminotransferase | chorismate(2-) + L-glutamine zwitterion ⇌ 4-amino-4-deoxychorismate(1-) + L-glutamate | intracellular | 2.6.1.85 | Bpro_0904 or MetaCyc_GHI4_1625_MONOMER | -
Tetrahydrofolyl-[Glu](n):L-glutamate gamma-ligase (ADP-forming) | Tetrahydrofolyl-[Glu](n) + ATP + L-glutamate ⇌ Tetrahydrofolyl-[Glu](n) + ADP + phosphate | intracellular | 6.3.2.17 | Bpro_1604 | -
Tetrahydrofolate:L-glutamate gamma-ligase (ADP-forming) | ATP + (6S)-5,6,7,8-tetrahydrofolate + L-glutamate ⇌ a tetrahydrofolate-glutamate + ADP + phosphate | intracellular | 6.3.2.17 | Bpro_1604 | -
GTP 8,9-lyase (cyclic pyranopterin monophosphate-forming) | H2O + GTP ⇌ diphosphate(3-) + cyclic pyranopterin monophosphate hydrate | intracellular | 4.1.99.18 | Bpro_2288 or Bpro_4671 | -
R09395 | cyclic pyranopterin monophosphate hydrate + 2 a sulfur acceptor ⇌ Molybdopterin | intracellular | - | Bpro_2194 or Bpro_2196 | -
R04638 | H2O + 7,8-dihydroneopterin 3'-triphosphate(4-) ⇌ H(+) + diphosphate(3-) + 7,8-dihydroneopterin 3'-phosphate(2-) | intracellular | 3.6.1.-, 3.6.1.n4 | MetaCyc_GHI4_1588_MONOMER | -
R04621 | phosphate + 7,8-dihydroneopterin ⇌ 7,8-dihydroneopterin 3'-phosphate(2-) + H2O | intracellular | 3.6.1.- | - | -
5,6,7,8-tetrahydrofolate:NADP+ oxidoreductase | 2 H(+) + 2 NADPH + folate ⇌ 2 NADP(+) + (6S)-5,6,7,8-tetrahydrofolate | intracellular | 1.5.1.3 | Bpro_1822 | -
7-aminomethyl-7-carbaguanine:NADP+ oxidoreductase | 3 H(+) + 7-cyano-7-deazaguanine + 2 NADPH ⇌ 7-ammoniomethyl-7-deazaguanine + 2 NADP(+) | intracellular | 1.7.1.13 | Bpro_3710 or MetaCyc_GHI4_4429_MONOMER | -
GTP 8,9-hydrolase | H(+) + H2O + GTP ⇌ Formamidopyrimidine nucleoside triphosphate | intracellular | 3.5.4.16 | Bpro_0869 | -
formamidopyrimidine nucleoside triphosphate amidohydrolase | H2O + Formamidopyrimidine nucleoside triphosphate ⇌ 2 H(+) + formate + triaminopyrimidine triphosphate | intracellular | 3.5.4.16 | Bpro_0869 | -
2,5-Diaminopyrimidine nucleoside triphosphate mutase | H(+) + triaminopyrimidine triphosphate ⇌ 2,5-Diamino-6-(5'-triphosphoryl-3',4'-trihydroxy-2'-oxopentyl)- amino-4-oxopyrimidine | intracellular | 3.5.4.16 | Bpro_0869 | -
2-Amino-4-hydroxy-6-(erythro-1,2,3-trihydroxypropyl) dihydropteridine triphosphate hydrolase | H(+) + H2O + 7,8-dihydroneopterin 3'-triphosphate(4-) ⇌ 2,5-Diamino-6-(5'-triphosphoryl-3',4'-trihydroxy-2'-oxopentyl)- amino-4-oxopyrimidine | intracellular | 3.5.4.16 | Bpro_0869 | -
7-carboxy-7-carbaguanine:ammonia ligase (ADP-forming) | H(+) + H2O + 7-cyano-7-deazaguanine + ADP + phosphate ⇌ NH4(+) + ATP + 7-carboxy-7-deazaguanine | intracellular | 6.3.4.20 | Bpro_0734 or Bpro_1926 | -
2-amino-4-hydroxy-6-(erythro-1,2,3-trihydroxypropyl) dihydropteridine triphosphate lyase | H(+) + triphosphate(4-) + 6-pyruvoyl-5,6,7,8-tetrahydropterin ⇌ H(+) + 7,8-dihydroneopterin 3'-triphosphate(4-) | intracellular | 4.2.3.12 | Bpro_1495 or MetaCyc_GHI4_2216_MONOMER | -
7,8-dihydroneopterin 3'-triphosphate acetaldehyde-lyase (6-carboxy-5,6,7,8-tetrahydropterin and triphosphate-forming) | H(+) + H2O + 7,8-dihydroneopterin 3'-triphosphate(4-) ⇌ 2 H(+) + 6-carboxy-5,6,7,8-tetrahydropterin + triphosphate(4-) + acetaldehyde | intracellular | 4.1.2.50 | Bpro_1495 | -